# One carbon pool by folate - Arsenophonus apicola aApi_AU
KEGG pathway aapc00670
Organism: Arsenophonus apicola aApi_AU (Prokaryotes > Bacteria > Enterobacteria > Arsenophonus)
Derived from the reference map by orthology, which does not show that the pathway is active here.
Only part of this genome's gene assignments is listed here.
Class: Metabolism > Metabolism of cofactors and vitamins

## C1-unit interconversion, prokaryotes (module M00140, partly present)
Step 1: Tetrahydrofolate <=> 5,10-Methylenetetrahydrofolate. 5,10-Methylenetetrahydrofolate + Glycine + H2O <=> Tetrahydrofolate + L-Serine (R00945, EC 2.1.2.1). Catalysed by glycine hydroxymethyltransferase: glyA (QG404_05795).
Step 2: 5,10-Methylenetetrahydrofolate <=> 5,10-Methenyltetrahydrofolate. 5,10-Methylenetetrahydrofolate + NADP+ <=> 5,10-Methenyltetrahydrofolate + NADPH (R01220, EC 1.5.1.5). Catalysed by methylenetetrahydrofolate dehydrogenase (NADP+) / methenyltetrahydrofolate cyclohydrolase: folD (QG404_04640).
Step 3: 5,10-Methenyltetrahydrofolate <=> 10-Formyltetrahydrofolate. 5,10-Methenyltetrahydrofolate + H2O <=> 10-Formyltetrahydrofolate + H+ (R01655, EC 3.5.4.9). Catalysed by methylenetetrahydrofolate dehydrogenase (NADP+) / methenyltetrahydrofolate cyclohydrolase: folD.
Step 4: 10-Formyltetrahydrofolate <=> Tetrahydrofolate. Reaction R00943.

## Further reactions
L-Cystathionine => L-Cysteine. L-Cystathionine + H2O <=> L-Cysteine + Ammonia + 2-Oxobutanoate (R01001, EC 4.4.1.1). Catalysed by cystathionine gamma-lyase: QG404_11585.
L-Methionine => S-Adenosyl-L-methionine. Orthophosphate + Diphosphate + S-Adenosyl-L-methionine <=> ATP + L-Methionine + H2O (R00177, EC 2.5.1.6). Catalysed by S-adenosylmethionine synthetase: metK (QG404_04830).
Tetrahydrofolate <=> 5,10-Methylenetetrahydrofolate. [Protein]-S8-aminomethyldihydrolipoyllysine + Tetrahydrofolate <=> Dihydrolipoylprotein + 5,10-Methylenetetrahydrofolate + Ammonia (R04125, EC 2.1.2.10). Catalysed by glycine cleavage system T protein (aminomethyltransferase): gcvT (QG404_05130).
5,10-Methylenetetrahydrofolate <=> Dihydrofolate. dUMP + 5,10-Methylenetetrahydrofolate <=> Dihydrofolate + dTMP (R02101, EC 2.1.1.45). Catalysed by thymidylate synthase: QG404_03600.
Dihydrofolate <=> Tetrahydrofolate. Tetrahydrofolate + NAD+ <=> Dihydrofolate + NADH + H+ (R00936, EC 1.5.1.3). Catalysed by dihydrofolate reductase: folA (QG404_03520).
Dihydrofolate <=> Tetrahydrofolate. Tetrahydrofolate + NADP+ <=> Dihydrofolate + NADPH + H+ (R00939, EC 1.5.1.3). Catalysed by dihydrofolate reductase: folA.
5,10-Methenyltetrahydrofolate => Folinic acid. Folinic acid <=> 5,10-Methenyltetrahydrofolate + H2O (R02300, EC 2.1.2.10). Catalysed by glycine cleavage system T protein (aminomethyltransferase): gcvT.
Folinic acid => 5,10-Methenyltetrahydrofolate. ATP + Folinic acid + H+ <=> ADP + Orthophosphate + 5,10-Methenyltetrahydrofolate (R02301, EC 6.3.3.2). Catalysed by 5-formyltetrahydrofolate cyclo-ligase: QG404_05095.
5,10-Methenyltetrahydrofolate => Tetrahydrofolate. 5'-Phosphoribosylglycinamide + 5,10-Methenyltetrahydrofolate + H2O <=> 5'-Phosphoribosyl-N-formylglycinamide + Tetrahydrofolate (R04326, EC 2.1.2.2). Catalysed by phosphoribosylglycinamide formyltransferase 1: purN (QG404_07680).
10-Formyltetrahydrofolate => Tetrahydrofolate. 10-Formyltetrahydrofolate + H2O <=> Formate + Tetrahydrofolate (R00944, EC 3.5.1.10). Catalysed by formyltetrahydrofolate deformylase: purU (QG404_08180).
10-Formyltetrahydrofolate <=> Tetrahydrofolate. 10-Formyltetrahydrofolate + 5'-Phosphoribosylglycinamide <=> Tetrahydrofolate + 5'-Phosphoribosyl-N-formylglycinamide (R04325, EC 2.1.2.2). Catalysed by phosphoribosylglycinamide formyltransferase 1: purN.
10-Formyltetrahydrofolate <=> Tetrahydrofolate. 10-Formyltetrahydrofolate + 1-(5'-Phosphoribosyl)-5-amino-4-imidazolecarboxamide <=> Tetrahydrofolate + 1-(5'-Phosphoribosyl)-5-formamido-4-imidazolecarboxamide (R04560, EC 2.1.2.3). Catalysed by phosphoribosylaminoimidazolecarboxamide formyltransferase / IMP cyclohydrolase: purH (QG404_13935).
Folate => Tetrahydrofolate. Tetrahydrofolate + 2 NAD+ <=> Folate + 2 NADH + 2 H+ (R00937, EC 1.5.1.3). Catalysed by dihydrofolate reductase: folA.
Folate => Tetrahydrofolate. Tetrahydrofolate + 2 NADP+ <=> Folate + 2 NADPH + 2 H+ (R00940, EC 1.5.1.3). Catalysed by dihydrofolate reductase: folA.
Folate <=> Dihydrofolate. Dihydrofolate + NAD+ <=> Folate + NADH + H+ (R02235, EC 1.5.1.3). Catalysed by dihydrofolate reductase: folA.
Folate <=> Dihydrofolate. Dihydrofolate + NADP+ <=> Folate + NADPH + H+ (R02236, EC 1.5.1.3). Catalysed by dihydrofolate reductase: folA.

## Other genes on the map
lpdA (QG404_05040): dihydrolipoyl dehydrogenase [K00382; EC 1.8.1.4]

## Modules complete in this genome
Tetrahydrofolate biosynthesis, GTP => THF (M00126)
